One subsystem of SRR9206146.asm1 (Gibbons-Lab/2021_microbiome_course_data), a genome-scale metabolic model of an organism or community that the file does not name: 137 reactions and 116 genes.
The model file names no subsystems; reactions are grouped by the subsystem or pathway that their identifiers have in BiGG, VMH, KEGG or MetaCyc, so a group may be only a fragment of its pathway.

- (S)-Propane-1,2-diol [extracellular space] <=> (S)-Propane-1,2-diol [cytosol]. S-Propane-1,2-diol facilitated transport, encoded by k141_194_84.
- H+ + L-Lactaldehyde + NADH <=> (S)-Propane-1,2-diol + NAD+ in the cytosol. Lacaldehyde reductase (S-propane-1,2-diol forming) (EC 1.1.1.77), encoded by k141_38_52 or k141_74_90.
- 3-Hydroxypropanal + H+ + NADPH <=> 1,3-Propanediol + NADP+ in the cytosol. 1,3-propanediol dehydrogenase, encoded by k141_209_1.
- 2-Dehydro-D-gluconate + H+ + NADH => D-Gluconate + NAD+ in the cytosol. 2-dehydro-D-gluconate reductase (NADH), encoded by k141_227_64 or k141_532_52.
- D-Gluconate + NAD+ <=> 5-Dehydro-D-gluconate + H+ + NADH in the cytosol. 5-keto-D-gluconate 5-reductase, encoded by k141_337_29.
- 5-Dehydro-D-gluconate + H+ + NADPH => D-Gluconate + NADP+ in the cytosol. 5-dehydro-D-gluconate reductase (EC 1.1.1.69), encoded by k141_337_29.
- ATP + D-Gluconate => 6-Phospho-D-gluconate + ADP + H+ in the cytosol. Gluconokinase (EC 2.7.1.12), encoded by k141_389_21.
- 5-Dehydro-D-gluconate + H+ + NADH <=> L-Idonate + NAD+ in the cytosol. L-idonate 5-dehydrogenase (EC 1.1.1.264, 1.1.1.366), no gene assigned.
- 2-Dehydro-D-gluconate + H+ + NADPH => D-Gluconate + NADP+ in the cytosol. 2-dehydro-D-gluconate reductase (NADPH) (EC 1.1.1.215), encoded by k141_227_64 or k141_532_52.
- 1,4-alpha-D-glucan => Maltohexaose in the cytosol. Alpha-amylase, encoded by k141_79_3.
- Maltose + Maltohexaose => D-Glucose + Maltoheptaose in the cytosol. Amylomaltase (maltohexaose) (EC 2.4.1.25), encoded by k141_409_7.
- D-Glucose <=> D-Fructose in the cytosol. Xylose isomerase (EC 5.3.1.5), encoded by k141_271_9.
- ATP + D-Fructose => ADP + D-Fructose 6-phosphate + H+ in the cytosol. Hexokinase (D-fructose:ATP) (EC 2.7.1.1, 2.7.1.4), encoded by k141_160_3 or k141_362_1 or k141_377_3 or k141_387_17 or k141_458_3.
- Allulose 6-phosphate <=> D-Fructose 6-phosphate in the cytosol. Allulose 6-phosphate epimerase (EC 5.1.3.-), no gene assigned.
- D-Fructose 6-phosphate + H2O => D-Fructose + Phosphate in the cytosol. D-fructose 6-phosphate phosphatase, encoded by k141_327_8 or k141_51_26.
- D-Mannose 6-phosphate <=> D-Fructose 6-phosphate in the cytosol. Mannose-6-phosphate isomerase (EC 5.3.1.8), encoded by k141_392_7 or k141_463_20 or k141_480_7 or k141_69_30.
- H2O + Maltoheptaose => D-Glucose + Maltohexaose in the cytosol. Maltodextrin glucosidase (maltoheptaose) (EC 3.2.1.20), encoded by k141_127_1 or k141_299_19.
- H2O + Maltohexaose => D-Glucose + Maltopentaose in the cytosol. Maltodextrin glucosidase (maltohexaose) (EC 3.2.1.20), encoded by k141_127_1 or k141_299_19.
- Maltose + Maltopentaose => D-Glucose + Maltohexaose in the cytosol. Amylomaltase (maltopentaose) (EC 2.4.1.25), encoded by k141_409_7.
- Maltohexaose + Phosphate <=> D-Glucose 1-phosphate + Maltopentaose in the cytosol. Maltodextrin phosphorylase (maltohexaose) (EC 2.4.1.1), encoded by k141_45_14.
- Maltopentaose + Phosphate <=> D-Glucose 1-phosphate + Maltotetraose in the cytosol. Maltodextrin phosphorylase (maltopentaose) (EC 2.4.1.1), encoded by k141_45_14.
- Maltoheptaose + Phosphate <=> D-Glucose 1-phosphate + Maltohexaose in the cytosol. Maltodextrin phosphorylase (maltoheptaose) (EC 2.4.1.1), encoded by k141_45_14.
- D-Glucose 1-phosphate <=> D-Glucose 6-phosphate in the cytosol. Phosphoglucomutase (EC 5.4.2.2, 5.4.2.5, 5.4.2.8), encoded by k141_199_99 or k141_227_37 or k141_365_3 or k141_429_9.
- Maltohexaose => Maltotetraosyltrehalose in the cytosol. Maltooligosyltrehalose synthase (maltohexaose), no gene assigned.
- H2O + Maltotetraosyltrehalose => Maltotetraose + Trehalose in the cytosol. Maltooligosyltrehalose trehalohydrolase (maltotetraosyltrehalose), encoded by k141_464_9.
- Maltose + Maltotetraose => D-Glucose + Maltopentaose in the cytosol. Amylomaltase (maltotetraose) (EC 2.4.1.25), encoded by k141_409_7.
- H2O + Maltopentaose => D-Glucose + Maltotetraose in the cytosol. Maltodextrin glucosidase (maltopentaose) (EC 3.2.1.20, 3.2.1.74), encoded by k141_127_1 or k141_299_19.
- H2O + Maltotetraose => D-Glucose + Maltotriose in the cytosol. Maltodextrin glucosidase (maltotetraose), encoded by k141_127_1 or k141_177_2 or k141_299_19.
- Maltose + Maltotriose => D-Glucose + Maltotetraose in the cytosol. Amylomaltase (maltotriose) (EC 2.4.1.25), encoded by k141_409_7.
- H2O + Maltotriose => D-Glucose + Maltose in the cytosol. Maltodextrin glucosidase (maltotriose) (EC 3.2.1.20), encoded by k141_127_1 or k141_177_2 or k141_299_19 or k141_51_90.
- Trehalose <=> Maltose in the cytosol. Maltose trehalose isomerase (EC 5.4.99.16), encoded by k141_177_2 or k141_299_19.
- 1,4-alpha-D-glucan => Maltohexaose in the periplasm. Alpha-amylase (periplasm), encoded by k141_299_19.
- N-acetylmuramate 6-phosphate + H2O => N-Acetyl-D-glucosamine 6-phosphate + D-Lactate in the cytosol. N-acetylmuramate 6-phosphate hydrolase (EC 4.2.1.126), encoded by k141_194_51.
- N-Acetyl-D-glucosamine 6-phosphate + H2O => Acetate + D-Glucosamine 6-phosphate in the cytosol. N-acetylglucosamine-6-phosphate deacetylase (EC 3.5.1.25), encoded by k141_372_132 or k141_527_8.
- D-Glucosamine 6-phosphate + H2O => D-Fructose 6-phosphate + Ammonium in the cytosol. Glucosamine-6-phosphate deaminase (EC 3.5.99.6), encoded by k141_418_7.
- N-Acetyl-D-mannosamine 6-phosphate <=> N-Acetyl-D-glucosamine 6-phosphate in the cytosol. N-acetylmannosamine 6-phosphate epimerase (EC 5.1.3.9), no gene assigned.
- Methanol + NAD+ <=> Formaldehyde + H+ + NADH in the cytosol. Alcohol dehydrogenase (methanol) (EC 1.1.1.244), encoded by k141_237_59 or k141_38_52 or k141_74_90.
- D-Glyceraldehyde + H+ + NADH <=> Glycerol + NAD+ in the cytosol. Alcohol dehydrogenase (glycerol) (EC 1.1.1.21, 1.1.1.72), encoded by k141_74_90.
- ATP + Glycerol => ADP + Glycerol 3-phosphate + H+ in the cytosol. Glycerol kinase (EC 2.7.1.30), encoded by k141_326_4 or k141_389_21.
- Glycerol 3-phosphate + NADP+ <=> Dihydroxyacetone phosphate + H+ + NADPH in the cytosol. Glycerol-3-phosphate dehydrogenase (NADP) (EC 1.1.1.94), encoded by k141_429_13.
- Dihydroxyacetone phosphate + H2O => Dihydroxyacetone + Phosphate in the cytosol. Alkaline phosphatase (EC 3.1.3.1, 3.1.3.2), encoded by k141_315_20 or k141_460_2.
- Dihydroxyacetone + Phosphoenolpyruvate => Dihydroxyacetone phosphate + Pyruvate in the cytosol. Dihydroxyacetone phosphotransferase (EC 2.7.1.121), encoded by k141_203_6.
- L-Fuculose 1-phosphate <=> Dihydroxyacetone phosphate + L-Lactaldehyde in the cytosol. L-fuculose 1-phosphate aldolase (EC 4.1.2.17), encoded by k141_465_4.
- L-Rhamnulose 1-phosphate <=> Dihydroxyacetone phosphate + L-Lactaldehyde in the cytosol. Rhamnulose-1-phosphate aldolase (EC 4.1.2.19), encoded by k141_74_86 or k141_74_89.
- D-Tagatose 1,6-biphosphate <=> Dihydroxyacetone phosphate + Glyceraldehyde 3-phosphate in the cytosol. Tagatose-bisphosphate aldolase (EC 4.1.2.40), encoded by k141_475_17.
- 2-Dehydro-3-deoxy-D-galactonate 6-phosphate <=> Glyceraldehyde 3-phosphate + Pyruvate in the cytosol. 2-dehydro-3-deoxy-6-phosphogalactonate aldolase (EC 4.1.2.21, 4.1.2.55), no gene assigned.
- Methylisocitrate <=> Pyruvate + Succinate in the cytosol. Methylisocitrate lyase (EC 4.1.3.30), encoded by k141_456_3.
- 3-Methylbutanoic acid + Succinyl-CoA <=> Isovaleryl-CoA + Succinate in the cytosol. 3-oxoacid CoA-transferase (Succinyl-CoA: 3-methylbutanoate), encoded by k141_452_34.
- FAD + Isovaleryl-CoA <=> 3-Methylbut-2-enoyl-CoA + FADH2 in the cytosol. 3-Methylbutanoyl-CoA:(acceptor) 2,3-oxidoreductase (EC 1.3.8.4, 1.3.8.7, 1.3.99.10), no gene assigned.
- Propanoyl-CoA + Succinate => Propionate (n-C3:0) + Succinyl-CoA in the cytosol. Propanoyl-CoA: succinate CoA-transferase (EC 2.8.3.1), encoded by k141_452_34.
- ATP + CoA + Propionate (n-C3:0) => ADP + Phosphate + Propanoyl-CoA in the cytosol. Acetate-CoA ligase (ADP-forming) (EC 6.2.1.13), encoded by k141_74_76.
- H2O + Oxaloacetate + Propanoyl-CoA => 2-Methylcitrate + CoA + H+ in the cytosol. 2-methylcitrate synthase (EC 2.3.3.5), encoded by k141_429_65.
- 2-Methylcitrate => Cis-2-Methylaconitate + H2O in the cytosol. 2-methylcitrate dehydratase (EC 4.2.1.79), no gene assigned.
- Cis-2-Methylaconitate + H2O <=> Methylisocitrate in the cytosol. 2-methylisocitrate dehydratase (EC 4.2.1.99), encoded by k141_429_63.
- Phosphate + Propanoyl-CoA => CoA + Propanoyl phosphate in the cytosol. Phosphate acetyltransferase (EC 2.3.1.222, 2.3.1.8), encoded by k141_237_62 or k141_299_13.
- ADP + Propanoyl phosphate <=> ATP + Propionate (n-C3:0) in the cytosol. Propionate kinase (EC 2.7.2.15), encoded by k141_299_14.
- Succinyl-CoA => (S)-Methylmalonyl-CoA in the cytosol. Methylmalonyl-CoA mutase, encoded by k141_429_46.
- H+ + (S)-Methylmalonyl-CoA => CO2 + Propanoyl-CoA in the cytosol. Methylmalonyl-CoA decarboxylase (EC 4.1.1.41, 4.1.1.9), encoded by k141_475_12.
- (R)-Methylmalonyl-CoA <=> (S)-Methylmalonyl-CoA in the cytosol. Methylmalonyl-CoA epimerase (EC 5.1.99.1), encoded by k141_475_11.
- Succinyl-CoA => (R)-Methylmalonyl-CoA in the cytosol. Methylmalonyl-CoA mutase (EC 5.4.99.2), encoded by k141_429_46 or (k141_429_45 and k141_429_46).
- Glycerol 3-phosphate + H2O => Glycerol + Phosphate in the cytosol. Glycerol-3-phosphatase (EC 3.1.3.2, 3.1.3.21), encoded by k141_327_8.
- Butanol + NAD+ <=> Butanal + H+ + NADH in the cytosol. Alcohol dehydrogenase (butanol) (EC 1.1.1.-), encoded by k141_74_90.
- Butanal + H2O + NAD+ => Butyrate (n-C4:0) + 2 H+ + NADH in the cytosol. Aldehyde dehydrogenase (butanal, NAD), no gene assigned.
- H2O + NADP+ + Propanal => 2 H+ + NADPH + Propionate (n-C3:0) in the cytosol. Aldehyde dehydrogenase (propanal, NADP), encoded by k141_209_1.
- D-Allose + ATP => ADP + D-Allose 6-phosphate + H+ in the cytosol. Allose kinase (EC 2.7.1.55), encoded by k141_377_3.
- D-Allose 6-phosphate <=> Allulose 6-phosphate in the cytosol. Allose 6-phosphate isomerase (EC 5.3.1.6), encoded by k141_146_40.
- D-Altronate => 2-Dehydro-3-deoxy-D-gluconate + H2O in the cytosol. Altronate hydrolase (EC 4.2.1.7), encoded by k141_75_13.
- 2-Dehydro-3-deoxy-D-gluconate + ATP => 2-Dehydro-3-deoxy-D-gluconate 6-phosphate + ADP + H+ in the cytosol. 2-dehydro-3-deoxygluconokinase (EC 2.7.1.178, 2.7.1.45), encoded by k141_75_11.
- N-Acetyl-D-mannosamine + ATP => N-Acetyl-D-mannosamine 6-phosphate + ADP + H+ in the cytosol. N-acetyl-D-mannosamine kinase (EC 2.7.1.60), encoded by k141_190_58 or k141_387_17.
- D Arabinose <=> D-Ribulose in the cytosol. L-fucose isomerase (EC 5.3.1.3), encoded by k141_326_6.
- L-Arabinose <=> L-Ribulose in the cytosol. L-arabinose isomerase (EC 5.3.1.4, 5.3.1.5), encoded by k141_465_3.
- ATP + L-Ribulose => ADP + H+ + L-Ribulose 5-phosphate in the cytosol. L-ribulokinase (L-ribulose) (EC 2.7.1.16), encoded by k141_271_8 or k141_465_2 or k141_74_86.
- L-Ribulose 5-phosphate <=> D-Xylulose 5-phosphate in the cytosol. L-ribulose-phosphate 4-epimerase (EC 5.1.3.4), encoded by k141_199_95 or k141_465_4.
- Cyclic diguanosine monophosphate + H2O => 5-Phosphoguanylyl(3->5)guanosine + H+ in the cytosol. 3,5-cyclic-nucleotide phosphodiesterase, encoded by k141_175_6 or k141_260_58 or k141_458_6 or k141_4_1 or k141_532_24.
- 2,4-Dihydroxyhept-2-enedioate => Pyruvate + Succinic semialdehyde in the cytosol. 2,4-dihydroxyhept-2-ene-1,7-dioic acid aldolase (EC 4.1.2.52), no gene assigned.
- 2,5-diketo-D-gluconate + H+ + NADPH => 2-Dehydro-L-gulonate + NADP+ in the cytosol. 2,5-diketo-D-gluconate reductase, encoded by k141_423_39.
- 2-Dehydro-L-gulonate + H+ + NADH => D-Gluconate + NAD+ in the cytosol. 2-Dehydro-L-gulonate reductase to gluconate (NADH), encoded by k141_227_64.
- 2-Dehydro-L-gulonate + H+ + NADPH => D-Gluconate + NADP+ in the cytosol. 2-Dehydro-L-gulonate reductase to gluconate (NADPH), encoded by k141_227_64.
- 2-Dehydro-L-gulonate + H+ + NADH => L-Idonate + NAD+ in the cytosol. 2-dehydro-L-gulonate reductase (NADH), encoded by k141_227_64 or k141_532_52.
- 2-Dehydro-L-gulonate + H+ + NADPH => L-Idonate + NADP+ in the cytosol. 2-dehydro-L-gulonate reductase (NADPH), encoded by k141_227_64 or k141_532_52.
- 2,5-diketo-D-gluconate + H+ + NADH => 5-Dehydro-D-gluconate + NAD+ in the cytosol. 2,5-diketo-D-gluconate reductase (NADH), encoded by k141_227_64 or k141_532_52.
- 2,5-diketo-D-gluconate + H+ + NADPH => 5-Dehydro-D-gluconate + NADP+ in the cytosol. 2,5-diketo-D-gluconate reductase (NADPH) (EC 1.1.1.215), encoded by k141_227_64 or k141_532_52.
- ATP + Deoxyribose => 2-Deoxy-D-ribose 5-phosphate + ADP + H+ in the cytosol. Deoxyribokinase (EC 2.7.1.15), encoded by k141_160_2 or k141_160_3.
- 2-Deoxy-D-ribose 5-phosphate => Acetaldehyde + Glyceraldehyde 3-phosphate in the cytosol. Deoxyribose-phosphate aldolase (EC 4.1.2.4), encoded by k141_337_61 or k141_389_19.
- Acetaldehyde + H2O + NADP+ => Acetate + 2 H+ + NADPH in the cytosol. Aldehyde dehydrogenase (acetaldehyde, NADP) (EC 1.2.1.-, 1.2.1.4, 1.2.1.5), encoded by k141_168_25 or k141_209_1 or k141_260_8.
- D-tartrate => H2O + Oxaloacetate in the cytosol. D(-)-tartrate dehydratase (EC 4.2.1.81), encoded by k141_441_1.
- D-Xylonate <=> 2-dehydro-3-deoxy-D-arabinonate + H2O in the cytosol. D-xylonate dehydratase, encoded by k141_429_57.
- D-Fructose 1-phosphate + H2O => D-Fructose + Phosphate in the cytosol. D-fructose 1-phosphate phosphatase, encoded by k141_327_8 or k141_51_26.
- L-Fucose <=> L-fuculose in the cytosol. L-fucose isomerase (EC 5.3.1.3), encoded by k141_326_6.
- ATP + L-fuculose => ADP + L-Fuculose 1-phosphate + H+ in the cytosol. L-fuculokinase (EC 2.7.1.51), no gene assigned.
- H2O + Sucrose 6-phosphate => D-Fructose + D-Glucose 6-phosphate in the cytosol. Beta-fructofuranosidase (EC 3.2.1.26), encoded by k141_362_3 or k141_71_5.
- D-Galactarate => 5-Dehydro-4-deoxy-D-glucarate + H2O in the cytosol. Galactarate dehydratase (EC 4.2.1.42), encoded by k141_75_13.
- 5-Dehydro-4-deoxy-D-glucarate => 2-Hydroxy-3-oxopropanoate + Pyruvate in the cytosol. 5-dehydro-4-deoxyglucarate aldolase (EC 4.1.2.20), no gene assigned.
- Hydroxypyruvate <=> 2-Hydroxy-3-oxopropanoate in the cytosol. Hydroxypyruvate isomerase (EC 5.3.1.22), no gene assigned.
- D-Galactonate => 2-Dehydro-3-deoxy-D-galactonate + H2O in the cytosol. Galactonate dehydratase (EC 4.2.1.140, 4.2.1.6), no gene assigned.
- 2-Dehydro-3-deoxy-D-galactonate + ATP => 2-Dehydro-3-deoxy-D-galactonate 6-phosphate + ADP + H+ in the cytosol. 2-dehydro-3-deoxygalactonokinase (EC 2.7.1.178, 2.7.1.58), no gene assigned.
- Beta D-Galactose => D-Galactose in the periplasm. Aldose-1-epimerase (EC 5.1.3.3), encoded by k141_173_4.
- H2O + Melibiose => D-Galactose + D-Glucose in the cytosol. A-galactosidase (melibiose) (EC 3.2.1.22), encoded by k141_127_1 or k141_299_19 or k141_40_21.
- ATP + D-Galactose <=> ADP + Alpha-D-Galactose 1-phosphate + H+ in the cytosol. Galactokinase (EC 2.7.1.6), encoded by k141_392_4.
- Galactitol 1-phosphate + NAD+ <=> H+ + NADH + D-Tagatose 6-phosphate in the cytosol. Galactitol-1-phosphate dehydrogenase (EC 1.1.1.251), encoded by k141_38_52.
- ATP + D-Tagatose 6-phosphate => ADP + H+ + D-Tagatose 1,6-biphosphate in the cytosol. Phosphofructokinase (EC 2.7.1.11, 2.7.1.144, 2.7.1.56), encoded by k141_429_72 or k141_51_22.
- D-Glucuronate <=> D-Fructuronate in the cytosol. Glucuronate isomerase (D-glucuronate) (EC 5.3.1.12), encoded by k141_383_7.
- D-Mannonate + NAD+ <=> D-Fructuronate + H+ + NADH in the cytosol. Mannonate oxidoreductase (EC 1.1.1.57), no gene assigned.
- D-Galacturonate <=> D-Tagaturonate in the cytosol. Glucuronate isomerase (D-galacturonate) (EC 5.3.1.12), encoded by k141_383_7.
- D-Altronate + NAD+ <=> H+ + NADH + D-Tagaturonate in the cytosol. Tagaturonate reductase (EC 1.1.1.58), encoded by k141_383_5.
- H+ + Hydroxypyruvate + NADH => (R)-Glycerate + NAD+ in the cytosol. Hydroxypyruvate reductase (NADH) (EC 1.1.1.26, 1.1.1.29, 1.1.1.81), encoded by k141_199_63 or k141_227_64 or k141_51_17 or k141_532_52.
- H+ + Hydroxypyruvate + NADPH => (R)-Glycerate + NADP+ in the cytosol. Hydroxypyruvate reductase (NADPH) (EC 1.1.1.79, 1.1.1.81), encoded by k141_227_64 or k141_51_17 or k141_532_52.
- 2-Inosose + H+ + NADPH => Myo-Inositol + NADP+ in the cytosol. Ketoinositol reductase, encoded by k141_119_6.
- H2O + Lactose => D-Galactose + D-Glucose in the cytosol. B-galactosidase (EC 3.2.1.108, 3.2.1.23), encoded by k141_118_2 or k141_409_52 or k141_491_12 or k141_515_1.
- H2O + Lactose => D-Galactose + D-Glucose in the periplasm. B-galactosidase (EC 3.2.1.108, 3.2.1.23), encoded by k141_527_28.
- L-Lyxose => L-Xylulose in the cytosol. Lyxose isomerase (EC 5.3.1.-), encoded by k141_74_87.
- ATP + L-Xylulose => ADP + H+ + L-Xylulose 5-phosphate in the cytosol. L-xylulokinase (EC 2.7.1.53), no gene assigned.
- L-Xylulose 5-phosphate => L-Ribulose 5-phosphate in the cytosol. L-xylulose 5-phosphate 3-epimerase (EC 5.-.-.-, 5.1.3.22), no gene assigned.
- D-Malate + NAD+ => CO2 + NADH + Pyruvate in the cytosol. Malate decarboxylating oxidoreductase (decarboxylating) (EC 1.1.1.83), encoded by k141_134_54.
- D-Mannonate => 2-Dehydro-3-deoxy-D-gluconate + H2O in the cytosol. D-mannonate hydrolyase (EC 4.2.1.8), encoded by k141_194_54 or k141_260_7.
- 2-Oxobutanoate + CoA => Formate + Propanoyl-CoA in the cytosol. 2-Oxobutanoate formate lyase (EC 2.3.1.54), encoded by k141_194_62 or k141_426_17 or (k141_194_62 and k141_194_63) or (k141_426_17 and k141_426_18).
- 2-Phosphoglycolate + H2O => Glycolate + Phosphate in the cytosol. Phosphoglycolate phosphatase (EC 3.1.3.18), encoded by k141_370_13 or k141_372_110 or k141_389_130.
- 2-Demethylmenaquinone 8 + Glycolate => 2-Demethylmenaquinol 8 + Glyoxylate in the cytosol. Glycolate oxidase, no gene assigned.
- D-Mannose 1-phosphate <=> D-Mannose 6-phosphate in the cytosol. Phosphomannomutase (EC 5.4.2.8), encoded by k141_199_99 or k141_227_37.
- H2O + D-Mannose 6-phosphate => D-Mannose + Phosphate in the cytosol. Mannose 6-phosphate phosphatase, encoded by k141_327_8 or k141_51_26.
- ATP + D-Mannose => ADP + H+ + D-Mannose 6-phosphate in the cytosol. Hexokinase (D-mannose:ATP) (EC 2.7.1.1, 2.7.1.7), encoded by k141_387_17 or k141_458_3.
- H+ + D-Lactaldehyde + NADPH => (R)-Propane-1,2-diol + NADP+ in the cytosol. Propane-1,2-diol:NADP+ 1-oxidoreductase (EC 1.1.1), encoded by k141_423_39.
- Alpha-D-Ribose 1-phosphate <=> Alpha-D-Ribose 5-phosphate in the cytosol. Phosphopentomutase (EC 5.4.2.2, 5.4.2.7), encoded by k141_199_99 or k141_227_37.
- H2O + Alpha-D-Ribose 5-phosphate => Phosphate + D-Ribose in the cytosol. Ribose 5-phosphate phosphatase, encoded by k141_327_8 or k141_51_26.
- ATP + D-Ribose => ADP + H+ + Alpha-D-Ribose 5-phosphate in the cytosol. Ribokinase (EC 2.7.1.15), encoded by k141_160_2 or k141_160_3.
- L-Rhamnose <=> L-Rhamnulose in the cytosol. L-rhamnose isomerase (EC 5.3.1.14), encoded by k141_74_87.
- ATP + L-Rhamnulose => ADP + H+ + L-Rhamnulose 1-phosphate in the cytosol. Rhamnulokinase (EC 2.7.1.5), encoded by k141_74_86.
- H2O + Sucrose => D-Fructose + D-Glucose in the cytosol. Sucrose hydrolyzing enzyme (EC 2.4.1.10, 2.4.1.4, 2.4.1.9, 3.2.1.10, 3.2.1.20, 3.2.1.26, 3.2.1.48), encoded by k141_299_19 or k141_362_3 or k141_71_5.
- H2O + Alpha,alpha'-Trehalose 6-phosphate => D-Glucose 6-phosphate + D-Glucose in the cytosol. Trehalose-6-phosphate hydrolase (EC 3.2.1.122, 3.2.1.93), encoded by k141_299_19 or k141_464_9.
- UDPglucose <=> UDPgalactose in the cytosol. UDPglucose 4-epimerase (EC 5.1.3.2), encoded by k141_311_6 or k141_313_3 or k141_322_2 or k141_429_121 or k141_538_2.
- H2O + UDP-D-glucuronate => D-Glucuronate 1-phosphate + 2 H+ + UMP in the periplasm. UDP-D-glucuronate pyrophosphohydrolase (periplasm), encoded by k141_458_13.
- D-Glucuronate 1-phosphate + H2O => D-Glucuronate + Phosphate in the periplasm. Glucuronate 1-phosphate phosphatase (periplasm), no gene assigned.
- FAD + Pentanoyl-CoA <=> FADH2 + Pent-2-enoyl-CoA in the cytosol. Acyl-CoA dehydrogenase (pentanoyl-CoA), encoded by k141_134_3.
- D-Xylose <=> D-Xylulose in the cytosol. Xylose isomerase (EC 5.3.1.5), encoded by k141_271_9.
- ATP + D-Xylulose => ADP + H+ + D-Xylulose 5-phosphate in the cytosol. Xylulokinase (EC 2.7.1.17), encoded by k141_271_8 or k141_389_21 or k141_465_2.
- ATP + CoA + Phenylacetic acid => AMP + Phenylacetyl-CoA + Diphosphate in the cytosol. Phenylacetate-CoA ligase (EC 6.2.1.30), encoded by k141_43_2.
- H2O + Phenylacetyl-CoA => CoA + H+ + Phenylacetic acid in the cytosol. Phenylacetyl-CoA thioesterase, no gene assigned.

Genes: k141_194_84, k141_209_1, k141_227_64, k141_532_52, k141_337_29, k141_79_3, k141_299_19, k141_74_76, k141_194_51, k141_372_132, k141_527_8, k141_237_59, k141_38_52, k141_74_90, k141_168_25, k141_260_8, k141_315_20, k141_460_2, k141_377_3, k141_146_40, k141_75_13, k141_409_7, k141_190_58, k141_387_17, k141_326_6, k141_465_3, k141_175_6, k141_260_58, k141_458_6, k141_4_1, k141_532_24, k141_75_11, k141_203_6, k141_423_39, k141_160_2, k141_160_3, k141_337_61, k141_389_19, k141_441_1, k141_429_57, k141_327_8, k141_51_26, k141_465_4, k141_362_3, k141_71_5, k141_429_13, k141_418_7, k141_392_4, k141_173_4, k141_127_1, k141_40_21, k141_326_4, k141_389_21, k141_383_7, k141_458_3, k141_362_1, k141_199_63, k141_51_17, k141_119_6, k141_118_2, k141_409_52, k141_491_12, k141_515_1, k141_527_28, k141_74_87, k141_134_54, k141_392_7, k141_463_20, k141_480_7, k141_69_30, k141_456_3, k141_429_65, k141_429_63, k141_177_2, k141_51_90, k141_45_14, k141_475_12, k141_475_11, k141_429_46, k141_429_45, k141_194_54, k141_260_7, k141_464_9, k141_194_62, k141_426_17, k141_194_63, k141_426_18, k141_452_34, k141_43_2, k141_429_72, k141_51_22, k141_370_13, k141_372_110, k141_389_130, k141_199_99, k141_227_37, k141_365_3, k141_429_9, k141_299_14, k141_237_62, k141_299_13, k141_271_8, k141_465_2, k141_74_86, k141_199_95, k141_74_89, k141_383_5, k141_475_17, k141_311_6, k141_313_3, k141_322_2, k141_429_121, k141_538_2, k141_458_13, k141_134_3, k141_271_9

Subsystem: Alternate Carbon Metabolism